Lysine degradation in Limosilactobacillus reuteri
Subsystem of Lactobacillus reuteri strain 1366 (Tjmoutinho/Lactobacillus), a genome-scale metabolic model of Limosilactobacillus reuteri. It holds 3 reactions and 3 genes.
The model file names no subsystems; reactions are grouped by the subsystem or pathway that their identifiers have in BiGG, VMH, KEGG or MetaCyc, so a group may be only a fragment of its pathway.

1. 6-Amino-2-oxohexanoate cyclation (rxn02916_c)
   2-Oxo-6-aminocaproate -> H2O + H+ + delta1-Piperideine-2-carboxylate  (cytosol)

2. D-2,6-Diaminohexanoic acid 5,6-aminomutase (rxn02045_c), EC 5.4.3.4
   D-Lysine <-> 2,5-Diaminohexanoate  (cytosol)
   Genes: 1598_._291_._peg_._1409

3. N2-(D-1-carboxylethyl)-L-lysine:NADP+ oxidoreductase (L-lysine-forming) (rxn00314_c), EC 1.5.1.16
   H2O + NADP + Lysopine <-> NADPH + Pyruvate + L-Lysine + H+  (cytosol)
   Genes: 1598_._291_._peg_._1463 or 1598_._291_._peg_._1926

Genes: 1598_._291_._peg_._1409, 1598_._291_._peg_._1463, 1598_._291_._peg_._1926